One subsystem of gapfilled_cpd15533_c0 (C-CoMP-STC/GEM-mit1002), a genome-scale metabolic model of an organism or community that the file does not name: 10 reactions and 7 genes.
The model file names no subsystems; reactions are grouped by the subsystem or pathway that their identifiers have in BiGG, VMH, KEGG or MetaCyc, so a group may be only a fragment of its pathway.

1. rxn41452_c0, EC 2.1.1.197
   S-Adenosyl-L-methionine + Malonyl-acyl-carrierprotein- <-> S-Adenosyl-homocysteine + Malonyl-acp-methyl-ester  (cytosol)
   Genes: 1337

2. 3-oxo-glutaryl-[acp] methyl ester synthase
   Malonyl-acyl-carrierprotein- + Malonyl-acp-methyl-ester <-> CO2 + ACP + 3-Ketoglutaryl-ACP-methyl-ester  (cytosol)
   Genes: 2453 or 1666

3. 3-oxo-glutaryl-[acp] methyl ester reductase, EC 1.1.1.100
   NADPH + H+ + 3-Ketoglutaryl-ACP-methyl-ester <-> NADP + 3-Hydroxyglutaryl-ACP-methyl-ester  (cytosol)
   Genes: 1664

4. RXN-11477, EC 4.2.1.59
   3-Hydroxyglutaryl-ACP-methyl-ester -> H2O + Enoylglutaryl-ACP-methyl-esters  (cytosol)
   Genes: 988

5. RXN-11478, EC 1.3.1.10
   NADPH + H+ + Enoylglutaryl-ACP-methyl-esters <-> NADP + Glutaryl-ACP-methyl-esters  (cytosol)
   Genes: 3377

6. RXN-11479, EC 2.3.1.41
   Malonyl-acyl-carrierprotein- + Glutaryl-ACP-methyl-esters -> CO2 + ACP + 3-Ketopimeloyl-ACP-methyl-esters  (cytosol)
   Genes: 2453

7. 3-oxo-pimeloyl-[acp] methyl ester reductase, EC 1.1.1.100
   NADPH + H+ + 3-Ketopimeloyl-ACP-methyl-esters <-> NADP + 3-hydroxypimeloyl-ACP-methyl-esters  (cytosol)
   Genes: 1664

8. RXN-11481, EC 4.2.1.59
   3-hydroxypimeloyl-ACP-methyl-esters -> H2O + Enoylpimeloyl-ACP-methyl-esters  (cytosol)
   Genes: 988

9. RXN-11482, EC 1.3.1.10
   NADPH + H+ + Enoylpimeloyl-ACP-methyl-esters <-> NADP + O-[S-(6-methoxycarbonylhexanoyl)pantetheine-4'-phosphoryl]-L-serine(1-) residue  (cytosol)
   Genes: 3377

10. biotin synthase, EC 2.8.1.6
   2 S-Adenosyl-L-methionine + L-Cysteine + Dethiobiotin -> L-Alanine + 2 L-Methionine + BIOT + 2 5'-Deoxyadenosine  (cytosol)
   Genes: 1335

Genes: 1664, 3377, 988, 2453, 1666, 1337, 1335

Subsystem: biotin biosynthesis I